Lactobacillus xiangfangensis strain LMG 26013 (Tjmoutinho/Lactobacillus): Atrazine degradation
Organism: Lactiplantibacillus xiangfangensis
4 reactions and 3 genes.
The model file names no subsystems; reactions are grouped by the subsystem or pathway that their identifiers have in BiGG, VMH, KEGG or MetaCyc, so a group may be only a fragment of its pathway.

- H2O + H+ + Cyromazine ⇌ NH3 + N-Cyclopropylammeline in the cytosol. rxn04779 (EC 3.5.4.-), encoded by 942150_._3_._peg_._1086.
- H2O + H+ + N-Cyclopropylammeline ⇌ NH3 + N-Cyclopropylammelide in the cytosol. rxn04780 (EC 3.5.4.-), encoded by 942150_._3_._peg_._1086.
- H2O + H+ + N-Cyclopropylammelide ⇌ Cyanuric acid + Cyclopropylamine in the cytosol. rxn04781 (EC 3.5.4.-), encoded by 942150_._3_._peg_._1086.
- H2O + Biuret ⇌ NH3 + Allophanate in the cytosol. biuret amidohydrolase (EC 3.5.1.84), encoded by 942150_._3_._peg_._34 or 942150_._3_._peg_._904.